A KEGG organism pathway
Organism: Chlamydia abortus S26/3 (Prokaryotes > Bacteria > Chlamydiota > Chlamydia)
Derived from the reference map by orthology, which does not show that the pathway is active here.

[Reactions]
* [Dihydrolipoyllysine-residue succinyltransferase] S-glutaryldihydrolipoyllysine => Glutaryl-CoA. Glutaryl-CoA + Enzyme N6-(dihydrolipoyl)lysine <=> CoA + [Dihydrolipoyllysine-residue succinyltransferase] S-glutaryldihydrolipoyllysine (R02571, EC 2.3.1.61). Catalysed by 2-oxoglutarate dehydrogenase E2 component (dihydrolipoamide succinyltransferase): CAB214, sucB (CAB407).
* Enzyme N6-(dihydrolipoyl)lysine => Enzyme N6-(lipoyl)lysine. Enzyme N6-(dihydrolipoyl)lysine + NAD+ <=> Enzyme N6-(lipoyl)lysine + NADH + H+ (R07618, EC 1.8.1.4). Catalysed by dihydrolipoyl dehydrogenase: pdhD (CAB902).

The pathway described above: Lysine degradation - Chlamydia abortus S26/3
KEGG pathway cab00310
Class: Metabolism > Amino acid metabolism
